Nostoc-punctiforme (paromita98/RECONSTRUCTION-OF-GENOME-SCALE-METABOLIC-MODEL): genome-scale metabolic model of Nostoc punctiforme
File Nostoc-punctiforme_constrained_model_solution.xml in the GitHub repository paromita98/RECONSTRUCTION-OF-GENOME-SCALE-METABOLIC-MODEL.
gapseq version: 1.4.0 27684cdd; Sequence DB md5sum: 954ab58 (2024-11-06, Bacteria)

The model has 2521 reactions, 2120 metabolites and 747 genes. Metabolites by compartment: cytosol 1942, extracellular space 169, periplasm 9.

Subsystems (reactions, genes):
- Reactions with no subsystem: 296, 84
- Exchange and demand reactions: 171, 0
- oleate beta-oxidation: 100, 3
- palmitate biosynthesis II (type II fatty acid synthase): 96, 12
- stearate biosynthesis II (bacteria and plants): 96, 12
- PWY-8279: 87, 12
- stearate biosynthesis IV: 82, 11
- fatty acid salvage: 81, 2
- phytol degradation: 80, 11
- serotonin degradation: 79, 10
- anteiso-branched-chain fatty acid biosynthesis: 71, 13
- odd iso-branched-chain fatty acid biosynthesis: 71, 13
- even iso-branched-chain fatty acid biosynthesis: 71, 13
- noradrenaline and adrenaline degradation: 69, 10
- valproate beta-oxidation: 66, 2
- 2-methyl-branched fatty acid beta-oxidation: 65, 3
- sphingosine and sphingosine-1-phosphate metabolism: 63, 22
- palmitoleate biosynthesis I (from (5Z)-dodec-5-enoate): 63, 11
- platensimycin biosynthesis: 62, 3
- fatty acid elongation -- saturated: 62, 10
- fatty acid beta-oxidation I: 60, 1
- fatty acid beta-oxidation II (peroxisome): 60, 1
- benzoyl-CoA biosynthesis: 60, 1
- fatty acid beta-oxidation VI (peroxisome): 60, 1
- streptorubin B biosynthesis: 59, 33
- mycolate biosynthesis: 59, 33
- 8-amino-7-oxononanoate biosynthesis I: 58, 10
- CARBOX-HYDROX-BUT-CYC: 57, 10
- fatty acid alpha-oxidation II: 57, 8
- ceramide degradation by alpha-oxidation: 57, 8
- suberin monomers biosynthesis: 57, 5
- cholesterol degradation to androstenedione I (cholesterol oxidase): 57, 2
- (5Z)-dodecenoate biosynthesis I: 57, 9
- gondoate biosynthesis (anaerobic): 57, 9
- oleate biosynthesis IV (anaerobic): 57, 9
- (5Z)-dodecenoate biosynthesis II: 57, 9
- octane oxidation: 56, 8
- ceramide and sphingolipid recycling and degradation (yeast): 56, 8
- cholesterol degradation to androstenedione II (cholesterol dehydrogenase): 56, 2
- androstenedione degradation: 54, 2
- (8E,10E)-dodeca-8,10-dienol biosynthesis: 54, 2
- androstenedione degradation II (anaerobic): 54, 2
- tetradecanoate biosynthesis (mitochondria): 54, 11
- heterolactic fermentation: 52, 16
- cis-vaccenate biosynthesis: 52, 11
- dopamine degradation: 51, 8
- octanoyl-[acyl-carrier protein] biosynthesis (mitochondria, yeast): 48, 9
- cutin biosynthesis: 47, 1
- stearate biosynthesis I (animals and fungi): 47, 1
- sporopollenin precursors biosynthesis: 47, 1
- L-tryptophan degradation V (side chain pathway): 46, 9
- adipate biosynthesis: 44, 1
- adipate degradation: 44, 1
- 4-hydroxybenzoate biosynthesis III (plants): 44, 2
- glycolysis I (from glucose 6-phosphate): 43, 15
- ethanol degradation II: 43, 10
- glycolysis III (from glucose): 42, 11
- L-tryptophan degradation X (mammalian, via tryptamine): 42, 9
- aromatic biogenic amine degradation (bacteria): 42, 9
- phenylacetate degradation I (aerobic): 42, 1
- benzoyl-CoA degradation I (aerobic): 42, 1
- stearate biosynthesis III (fungi): 42, 33
- putrescine degradation III: 41, 8
- docosahexaenoate biosynthesis III (6-desaturase, mammals): 41, 0
- (4Z,7Z,10Z,13Z,16Z)-docosapentaenoate biosynthesis (6-desaturase): 41, 0
- methyl ketone biosynthesis (engineered): 41, 1
- 8-amino-7-oxononanoate biosynthesis IV: 40, 5
- palmitate biosynthesis I (type I fatty acid synthase): 40, 36
- glycolysis II (from fructose 6-phosphate): 39, 14
- BIFIDOSHUNT2: 39, 14
- oleate biosynthesis I (plants): 39, 3
- 6-gingerol analog biosynthesis (engineered): 39, 2
- Bifidobacterium shunt: 38, 14
- long chain fatty acid ester synthesis (engineered): 37, 4
- glycolysis IV (plant cytosol): 37, 11
- salidroside biosynthesis: 37, 3
- sitosterol degradation to androstenedione: 37, 1
- pyruvate fermentation to isobutanol (engineered): 36, 8
- fatty acid biosynthesis initiation (type I): 35, 36
- phenylethanol biosynthesis: 35, 3
- capsaicin biosynthesis: 35, 3
- Spodoptera littoralis pheromone biosynthesis: 35, 2
- formaldehyde assimilation II (assimilatory RuMP Cycle): 34, 6
- CDP-diacylglycerol biosynthesis II: 34, 3
- CDP-diacylglycerol biosynthesis I: 34, 3
- CDP-diacylglycerol biosynthesis III: 34, 3
- mitochondrial NADPH production (yeast): 33, 15
- long-chain fatty acid activation: 33, 1
- wax esters biosynthesis II: 33, 1
- gamma-linolenate biosynthesis II (animals): 33, 1
- linoleate biosynthesis II (animals): 33, 1
- phosphatidylcholine acyl editing: 33, 1
- alkane biosynthesis II: 33, 1
- icosapentaenoate biosynthesis II (6-desaturase, mammals): 33, 1
- icosapentaenoate biosynthesis III (8-desaturase, mammals): 33, 1
- pyruvate fermentation to hexanol (engineered): 32, 1
- butanol and isobutanol biosynthesis (engineered): 31, 9
- dZTP biosynthesis: 31, 2
- adenosine nucleotides degradation I: 31, 4
- L-phenylalanine degradation IV (mammalian, via side chain): 31, 6
- ethanol degradation IV: 30, 10
- pyrimidine deoxyribonucleotides de novo biosynthesis III: 30, 14
- pyrimidine deoxyribonucleotides de novo biosynthesis I: 30, 14
- tunicamycin biosynthesis: 30, 1
- 3-hydroxypropanoate/4-hydroxybutanate cycle: 30, 12
- inosine 5'-phosphate degradation: 30, 4
- guanosine nucleotides degradation I: 30, 4
- adenosine nucleotides degradation II: 30, 4
- (R)- and (S)-3-hydroxybutanoate biosynthesis (engineered): 30, 4
- pyrimidine deoxyribonucleotides de novo biosynthesis II: 29, 0
- guanosine nucleotides degradation II: 29, 4
- histamine degradation: 29, 9
- TCA cycle I (prokaryotic): 29, 6
- detoxification of reactive carbonyls in chloroplasts: 29, 4
- 4-oxopentanoate degradation: 29, 4
- D-arabinose degradation V: 29, 5
- Rubisco shunt: 28, 10
- guanosine nucleotides degradation III: 28, 4
- L-glutamate degradation V (via hydroxyglutarate): 28, 3
- 1,3-propanediol biosynthesis (engineered): 28, 4
- L-isoleucine degradation I: 28, 2
- L-arabinose degradation II: 28, 4
- Calvin-Benson-Bassham cycle: 27, 10
- pyruvate fermentation to butanol I: 27, 4
- TCA cycle IV (2-oxoglutarate decarboxylase): 27, 10
- partial TCA cycle (obligate autotrophs): 27, 6
- formaldehyde assimilation III (dihydroxyacetone cycle): 27, 11
- pyridine nucleotide cycling (plants): 26, 9
- ethanol degradation III: 26, 8
- methylaspartate cycle: 26, 6
- TCA cycle VII (acetate-producers): 26, 5
- TCA cycle VI (Helicobacter): 26, 5
- methylglyoxal degradation III: 26, 4
- D-galactose degradation IV: 26, 4
- 11-oxyandrogens biosynthesis: 26, 2
- reductive TCA cycle I: 25, 5
- TCA cycle V (2-oxoglutarate synthase): 25, 6
- 3-methylbutanol biosynthesis (engineered): 25, 10
- PWY-8427: 25, 3
- petroselinate biosynthesis: 25, 10
- peptidoglycan recycling I: 24, 5
- glycogen degradation I: 24, 5
- hypotaurine degradation: 24, 7
- limonene degradation IV (anaerobic): 24, 7
- TCA cycle III (animals): 24, 5
- L-phenylalanine degradation III: 24, 4
- L-isoleucine biosynthesis I (from threonine): 23, 6
- L-methionine degradation III: 23, 5
- gluconeogenesis I: 23, 14
- PWY-8404: 23, 9
- pyruvate fermentation to butanoate: 23, 2
- fatty acid alpha-oxidation I (plants): 23, 7
- alkane oxidation: 23, 7
- sucrose biosynthesis II: 23, 5
- jasmonic acid biosynthesis: 23, 3
- plasmalogen biosynthesis I (aerobic): 23, 1
- nicotine degradation IV: 23, 1
- Entner-Doudoroff pathway III (semi-phosphorylative): 22, 6
- glutaryl-CoA degradation: 22, 1
- pyrimidine ribonucleosides salvage I: 22, 0
- L-tyrosine degradation III: 22, 4
- propanoate fermentation to 2-methylbutanoate: 22, 1
- brassinolide biosynthesis II: 22, 1
- brassinolide biosynthesis I: 22, 1
- heme degradation I: 22, 1
- unsaturated, even numbered fatty acid beta-oxidation: 22, 0
- L-isoleucine biosynthesis III: 21, 5
- L-valine biosynthesis: 21, 5
- pyruvate fermentation to ethanol II: 21, 5
- glycolysis V (Pyrococcus): 21, 9
- 2-oxoisovalerate decarboxylation to isobutanoyl-CoA: 21, 6
- pyruvate fermentation to butanol II (engineered): 21, 1
- 2-methylpropene degradation: 21, 1
- methyl tert-butyl ether degradation: 21, 1
- glycogen degradation II: 21, 4
- FOLATE-SYN-GS1: 21, 7
- TYR-DEG-4HPAC: 21, 3
- L-valine degradation II: 21, 3
- L-leucine degradation III: 21, 3
- L-isoleucine degradation II: 21, 3
- bacterial bioluminescence: 21, 2
- thyroid hormone metabolism II (via conjugation and/or degradation): 21, 0
- melatonin degradation I: 21, 0
- anandamide biosynthesis I: 21, 1
- anandamide biosynthesis II: 21, 1
- palmitoyl ethanolamide biosynthesis: 21, 1
- adenine and adenosine salvage III: 20, 1
- L-glutamine biosynthesis III: 20, 5
- acetylene degradation: 20, 3
- TCA cycle II (plants and fungi): 20, 5
- L-methionine biosynthesis I: 20, 3
- homocysteine and cysteine interconversion: 20, 1
- saponin biosynthesis II: 20, 0
- nicotine degradation V: 20, 0
- tRNA charging: 20, 22
- NAD/NADP-NADH/NADPH cytosolic interconversion (yeast): 19, 8
- guanosine ribonucleotides de novo biosynthesis: 19, 2
- guanine and guanosine salvage II: 19, 1
- ethanolamine utilization: 19, 3
- gluconeogenesis III: 19, 11
- pentose phosphate pathway (non-oxidative branch) II: 19, 4
- L-methionine biosynthesis II (plants): 19, 3
- ethylbenzene degradation (anaerobic): 19, 0
- 4-ethylphenol degradation (anaerobic): 19, 0
- fatty acid beta-oxidation (peroxisome, yeast): 19, 0
- 10-cis-heptadecenoyl-CoA degradation (yeast): 19, 0
- 10-trans-heptadecenoyl-CoA degradation (reductase-dependent, yeast): 19, 0
- 10-trans-heptadecenoyl-CoA degradation (MFE-dependent, yeast): 19, 0
- 9-cis, 11-trans-octadecadienoyl-CoA degradation (isomerase-dependent, yeast): 19, 0
- phenylethylamine degradation I: 19, 3
- L-tryptophan degradation VI (via tryptamine): 19, 1
- leucopelargonidin and leucocyanidin biosynthesis: 19, 1
- leucodelphinidin biosynthesis: 19, 1
- cob(II)yrinate a,c-diamide biosynthesis II (late cobalt incorporation): 19, 9
- L-isoleucine biosynthesis IV: 18, 6
- UTP and CTP dephosphorylation I: 18, 16
- guanine and guanosine salvage: 18, 1
- Entner-Doudoroff pathway II (non-phosphorylative): 18, 5
- anaerobic energy metabolism (invertebrates, cytosol): 18, 7
- reductive TCA cycle II: 18, 4
- peptido-conjugates in tissue regeneration biosynthesis: 18, 3
- pyruvate fermentation to ethanol III: 18, 2
- (S)-propane-1,2-diol degradation: 18, 3
- phosphatidate biosynthesis (yeast): 18, 2
- m-cresol degradation: 18, 4
- 2,5-xylenol and 3,5-xylenol degradation: 18, 6
- androgen biosynthesis: 18, 1
- progesterone biosynthesis: 18, 1
- cholesterol degradation to androstenedione III (anaerobic): 18, 1
- backdoor pathway of androgen biosynthesis: 18, 1
- melatonin degradation II: 18, 1
- NAD salvage pathway III (to nicotinamide riboside): 17, 1
- UTP and CTP de novo biosynthesis: 17, 3
- TCA cycle VIII (Chlamydia): 17, 6
- ethanol degradation I: 17, 2
- pyruvate fermentation to ethanol I: 17, 2
- acetaldehyde biosynthesis I: 17, 2
- muropeptide degradation: 17, 1
- L-valine degradation I: 17, 5
- stigma estolide biosynthesis: 17, 1
- phospholipid remodeling (phosphatidate, yeast): 17, 1
- oleate biosynthesis III (cyanobacteria): 17, 1
- palmitoleate biosynthesis III (cyanobacteria): 17, 1
- diacylglycerol and triacylglycerol biosynthesis: 17, 1
- L-isoleucine biosynthesis II: 16, 7
- ppGpp biosynthesis: 16, 1
- sucrose degradation II (sucrose synthase): 16, 3
- type I lipoteichoic acid biosynthesis (S. aureus): 16, 1
- beta-alanine biosynthesis II: 16, 1
- purine ribonucleosides degradation: 16, 1
- mandelate degradation I: 16, 3
- pyrimidine deoxyribonucleotides de novo biosynthesis IV: 15, 14
- pyrimidine deoxyribonucleotides biosynthesis from CTP: 15, 14
- pyrimidine deoxyribonucleotides dephosphorylation: 15, 0
- C4 photosynthetic carbon assimilation cycle, PEPCK type: 15, 10
- pyrimidine deoxyribonucleotide phosphorylation: 15, 1
- purine deoxyribonucleosides salvage: 15, 2
- adenine and adenosine salvage I: 15, 1
- leukotriene biosynthesis: 15, 3
- seleno-amino acid biosynthesis (plants): 15, 8
- starch biosynthesis: 15, 5
- oleate biosynthesis II (animals and fungi): 15, 2
- peptidoglycan recycling II: 14, 0
- C4 photosynthetic carbon assimilation cycle, NAD-ME type: 14, 11
- CMP phosphorylation: 14, 2
- hypoglycin biosynthesis: 14, 2
- PEPTIDOGLYCANSYN-PWY2: 14, 6
- D-galactose degradation I (Leloir pathway): 14, 5
- 4-hydroxybenzoate biosynthesis I (eukaryotes): 14, 3
- pentose phosphate pathway (non-oxidative branch): 14, 4
- 1,3-dimethylbenzene degradation to 3-methylbenzoate: 14, 4
- 1,4-dimethylbenzene degradation to 4-methylbenzoate: 14, 4
- 3-chlorotoluene degradation II: 14, 4
- salicin biosynthesis: 14, 4
- toluene degradation to benzoate: 14, 4
- flavonoid biosynthesis: 14, 1
- flavonoid biosynthesis (in equisetum): 14, 0
- 3,8-divinyl-chlorophyllide a biosynthesis I (aerobic, light-dependent): 14, 10
- nucleoside and nucleotide degradation (archaea): 13, 2
- arachidonate metabolites biosynthesis: 13, 6
- NAD phosphorylation and dephosphorylation: 13, 9
- purine nucleobases degradation II (anaerobic): 13, 6
- (S)-lactate fermentation to propanoate, acetate and hydrogen: 13, 6
- pyridoxal 5'-phosphate biosynthesis I: 13, 8
- glucose and glucose-1-phosphate degradation: 13, 1
- UDP-N-acetyl-D-galactosamine biosynthesis II: 13, 5
- glutathione degradation (DUG pathway-yeast): 13, 2
- rosmarinic acid biosynthesis I: 13, 4
- L-phenylalanine degradation VI (Stickland reaction): 13, 3
- tropane alkaloids biosynthesis: 13, 5
- folate transformations II: 13, 3
- methylerythritol phosphate pathway I: 13, 6
- methylerythritol phosphate pathway II: 13, 6
- xanthine and xanthosine salvage: 13, 1
- adenine and adenosine salvage V: 13, 1
- purine deoxyribonucleosides degradation II: 13, 1
- purine deoxyribonucleosides degradation I: 13, 1
- 1,4-dichlorobenzene degradation: 13, 4
- 3,5-dichlorocatechol degradation: 13, 4
- 4-chlorocatechol degradation: 13, 4
- 3-chlorocatechol degradation I (ortho): 13, 4
- 4,5-dichlorocatechol degradation: 13, 4
- 3,4,6-trichlorocatechol degradation: 13, 4
- 3-chlorocatechol degradation II (ortho): 13, 4
- 3,8-divinyl-chlorophyllide a biosynthesis III (aerobic, light independent): 13, 11
- adenosine deoxyribonucleotides de novo biosynthesis II: 12, 0
- guanosine deoxyribonucleotides de novo biosynthesis II: 12, 0
- guanosine deoxyribonucleotides de novo biosynthesis I: 12, 0
- adenosine deoxyribonucleotides de novo biosynthesis: 12, 0
- L-citrulline biosynthesis: 12, 8
- sucrose degradation III (sucrose invertase): 12, 4
- UDP-N-acetyl-D-glucosamine biosynthesis II: 12, 3
- L-tyrosine degradation V (Stickland reaction): 12, 2
- PWY-8017-2: 12, 2
- sucrose degradation IV (sucrose phosphorylase): 12, 1
- N10-formyl-tetrahydrofolate biosynthesis: 12, 3
- starch degradation V: 12, 2
- salinosporamide A biosynthesis: 12, 1
- fluoroacetate and fluorothreonine biosynthesis: 12, 2
- PWY-8440: 12, 2
- fatty acid biosynthesis initiation I: 12, 33
- pyruvate decarboxylation to acetyl CoA: 11, 8
- flavin biosynthesis III (fungi): 11, 3
- succinate to chytochrome c oxidase via cytochrome c6: 11, 9
- succinate to cytochrome c oxidase via plastocyanin: 11, 9
- gallate degradation III (anaerobic): 11, 3
- polyhydroxybutanoate biosynthesis: 11, 3
- ethylmalonyl-CoA pathway: 11, 3
- PWY-8425: 11, 3
- L-arginine biosynthesis III (via N-acetyl-L-citrulline): 11, 9
- incomplete reductive TCA cycle: 11, 3
- formaldehyde assimilation I (serine pathway): 11, 6
- photorespiration: 11, 3
- photorespiration II: 11, 6
- photorespiration III: 11, 5
- UMP biosynthesis I: 11, 5
- betaxanthin biosynthesis: 11, 0
- sucrose degradation V (sucrose alpha-glucosidase): 11, 5
- pentose phosphate pathway (partial): 11, 2
- L-histidine biosynthesis: 11, 7
- L-leucine degradation I: 11, 2
- pregnenolone biosynthesis: 11, 1
- arsenic detoxification (mammals): 11, 1
- vitamin K-epoxide cycle: 11, 1
- (S)-reticuline biosynthesis I: 10, 1
- flavin biosynthesis I (bacteria and plants): 10, 3
- icosapentaenoate metabolites biosynthesis: 10, 4
- aerobic respiration I (cytochrome c): 10, 15
- NAD(P)/NADPH interconversion: 10, 8
- 4-amino-2-methyl-5-diphosphomethylpyrimidine biosynthesis II: 10, 3
- SO4ASSIM-PWY2: 10, 3
- glycine biosynthesis II: 10, 5
- glycine cleavage: 10, 5
- L-arginine biosynthesis II (acetyl cycle): 10, 10
- UDP-N-acetylmuramoyl-pentapeptide biosynthesis II (lysine-containing): 10, 5
- UDP-N-acetylmuramoyl-pentapeptide biosynthesis I (meso-diaminopimelate containing): 10, 6
- PWY-8086-GS: 10, 6
- erythro-tetrahydrobiopterin biosynthesis I: 10, 1
- acrylate degradation: 10, 0
- propanoyl-CoA degradation II: 10, 0
- tetrahydrofolate biosynthesis: 10, 1
- glycogen biosynthesis I (from ADP-D-Glucose): 10, 3
- dTDP-L-rhamnose biosynthesis: 10, 1
- glycogen biosynthesis III (from alpha-maltose 1-phosphate): 10, 1
- L-leucine biosynthesis: 10, 7
- L-threonine degradation III (to methylglyoxal): 10, 1
- bile acids 3-O-epimerization: 10, 0
- MQL6-NADH-OXIDO: 10, 0
- peptidoglycan maturation (meso-diaminopimelate containing): 10, 2
- pyruvate fermentation to (R)-acetoin II: 9, 3
- starch degradation I: 9, 3
- (S)-reticuline biosynthesis II: 9, 1
- flavin biosynthesis II (archaea): 9, 3
- EXC-STARCH-N27: 9, 20
- NAD salvage pathway I (PNC VI cycle): 9, 3
- NAD de novo biosynthesis I (from aspartate): 9, 4
- pyridoxal 5'-phosphate salvage I: 9, 3
- pyridoxal 5'-phosphate salvage II (plants): 9, 3
- adenine salvage: 9, 0
- L-proline biosynthesis I: 9, 3
- L-Ndelta-acetylornithine biosynthesis: 9, 5
- 4-aminobutanoate degradation V: 9, 3
- L-arginine degradation I (arginase pathway): 9, 2
- stachyose degradation: 9, 6
- trehalose degradation V: 9, 1
- L-arginine degradation X (arginine monooxygenase pathway): 9, 2
- indole-3-acetate biosynthesis II: 9, 2
- glyoxylate cycle: 9, 3
- thiazole component of thiamine diphosphate biosynthesis II: 9, 6
- UDP-N-acetyl-D-glucosamine biosynthesis I: 9, 4
- L-lysine degradation X: 9, 11
- L-arginine degradation VI (arginase 2 pathway): 9, 0
- L-ascorbate biosynthesis IV (animals, D-glucuronate pathway): 9, 2
- PWY-8187: 9, 1
- L-tryptophan degradation IV (via indole-3-lactate): 9, 2
- coumarins biosynthesis (engineered): 9, 4
- avenanthramide biosynthesis: 9, 4
- guaiacol biosynthesis: 9, 0
- L-dopa degradation: 9, 0
- 3,5-dimethoxytoluene biosynthesis: 9, 0
- sorbitol biosynthesis II: 9, 3
- folate transformations I: 9, 5
- starch degradation III: 9, 2
- D-galacturonate degradation I: 9, 1
- inosine-5'-phosphate biosynthesis I: 9, 4
- PWY-8142: 9, 2
- 4-coumarate degradation (aerobic): 9, 6
- 4-coumarate degradation (anaerobic): 9, 1
- choline biosynthesis III: 9, 2
- phosphatidylcholine biosynthesis II: 9, 1
- ursodeoxycholate biosynthesis (bacteria): 9, 0
- PWY-8254: 9, 0
- di-trans,poly-cis-undecaprenyl phosphate biosynthesis: 9, 2
- PWY66-429: 9, 31
- aerobic respiration III (alternative oxidase pathway): 9, 7
- pyruvate fermentation to (R)-acetoin I: 8, 5
- pyruvate fermentation to (S)-acetoin: 8, 3
- chitin degradation II (Vibrio): 8, 0
- chitin degradation III (Serratia): 8, 0
- MUC-GLYCAN DEG: 8, 0
- aerobic respiration II (cytochrome c) (yeast): 8, 15
- NAD phosphorylation and transhydrogenation: 8, 4
- reductive glycine pathway of autotrophic CO2 fixation: 8, 3
- L-proline degradation I: 8, 2
- GDP-glucose biosynthesis: 8, 0
- L-aspartate degradation II: 8, 4
- pyruvate fermentation to propanoate I: 8, 3
- L-glutamate degradation II: 8, 4
- 6-hydroxymethyl-dihydropterin diphosphate biosynthesis I: 8, 1
- L-lysine biosynthesis I: 8, 8
- L-lysine biosynthesis II: 8, 8
- L-lysine biosynthesis VI: 8, 7
- L-lysine degradation I: 8, 11
- glutathione-mediated detoxification I: 8, 2
- glutathione-mediated detoxification II: 8, 2
- felinine and 3-methyl-3-sulfanylbutan-1-ol biosynthesis: 8, 2
- UMP biosynthesis II: 8, 5
- thiamine salvage IV (yeast): 8, 0
- UDP-N-acetylmuramoyl-pentapeptide biosynthesis III (meso-diaminopimelate containing): 8, 5
- L-proline biosynthesis III: 8, 0
- TRPSYN-PWY2: 8, 12
- Amaryllidacea alkaloids biosynthesis: 8, 1
- GDP-mannose biosynthesis: 8, 2
- formaldehyde oxidation I: 8, 4
- chlorosalicylate degradation: 8, 3
- glucosylglycerol biosynthesis: 8, 2
- dTMP de novo biosynthesis (mitochondrial): 8, 1
- LWP-GS: 8, 4
- inosine-5'-phosphate biosynthesis III: 8, 4
- PHLOROGLUCINOL-DEG-PWY: 8, 1
- D-phenylglycine degradation: 8, 3
- PWY-8410: 8, 3
- PWY-8411: 8, 3
- phenylpropanoid biosynthesis: 8, 3
- chlorogenic acid biosynthesis I: 8, 3
- curcuminoid biosynthesis: 8, 3
- trans-caffeate degradation (aerobic): 8, 1
- 2-carboxy-1,4-naphthoquinol biosynthesis: 8, 4
- salicortin biosynthesis: 8, 1
- pinobanksin biosynthesis: 8, 0
- iso-bile acids biosynthesis I: 8, 0
- ISOBILE-BIOSYN: 8, 0
- adenosylcobinamide-GDP biosynthesis from cobyrinate a,c-diamide: 8, 2
- firefly bioluminescence: 7, 2
- NAD salvage pathway II (PNC IV cycle): 7, 2
- 3-hydroxypropanoate cycle: 7, 9
- glyoxylate assimilation: 7, 9
- reductive acetyl coenzyme A pathway I (homoacetogenic bacteria): 7, 3
- NAD salvage pathway V (PNC V cycle): 7, 3
- L-rhamnose degradation II: 7, 2
- 2-oxoglutarate decarboxylation to succinyl-CoA: 7, 5
- L-glutamate degradation XI (reductive Stickland reaction): 7, 2
- ethylene biosynthesis II (microbes): 7, 2
- D-galactose detoxification: 7, 5
- trehalose degradation IV: 7, 1
- indole-3-acetate biosynthesis III (bacteria): 7, 1
- indole-3-acetate biosynthesis IV (bacteria): 7, 1
- acrylonitrile degradation I: 7, 1
- L-aspartate degradation I: 7, 3
- L-aspartate biosynthesis: 7, 3
- sulfolactate degradation III: 7, 3
- (R)-cysteate degradation: 7, 3
- coenzyme M biosynthesis II: 7, 3
- threo-tetrahydrobiopterin biosynthesis: 7, 1
- 6-hydroxymethyl-dihydropterin diphosphate biosynthesis IV (Plasmodium): 7, 1
- THRBIOSYN-GS: 7, 4
- PWY1ZNC-1: 7, 3
- UMP biosynthesis III: 7, 4
- L-tryptophan biosynthesis: 7, 12
- benzoate biosynthesis II (CoA-independent, non-beta-oxidative): 7, 4
- naringenin biosynthesis (engineered): 7, 2
- traumatin and (Z)-3-hexen-1-yl acetate biosynthesis: 7, 3
- sucrose biosynthesis III: 7, 3
- 1,5-anhydrofructose degradation: 7, 1
- glucosinolate biosynthesis from homomethionine: 7, 1
- glucosinolate biosynthesis from phenylalanine: 7, 1
- glucosinolate biosynthesis from tryptophan: 7, 1
- glucosinolate biosynthesis from tyrosine: 7, 1
- S-(6-hydroxy-4-methylhexan-4-yl)-L-cysteinylglycine degradation: 7, 1
- glucosinolate biosynthesis from dihomomethionine: 7, 1
- glucosinolate biosynthesis from trihomomethionine: 7, 1
- glucosinolate biosynthesis from tetrahomomethionine: 7, 1
- glucosinolate biosynthesis from pentahomomethionine: 7, 1
- glucosinolate biosynthesis from hexahomomethionine: 7, 1
- folate polyglutamylation: 7, 2
- beta-alanine biosynthesis I: 7, 6
- succinate fermentation to butanoate: 7, 3
- phosphopantothenate biosynthesis I: 7, 4
- 4-hydroxymandelate degradation: 7, 6
- tricin biosynthesis: 7, 0
- heme b biosynthesis I (aerobic): 7, 3
- adenosylcobinamideGDP salvage from cobinamide II: 7, 1
- chlorophyll a degradation I: 7, 2
- LNT-DEGRADATION: 7, 3
- photosynthesis light reactions: 7, 8
- (aminomethyl)phosphonate degradation: 6, 1
- glyphosate degradation III: 6, 1
- trehalose degradation II (cytosolic): 6, 1
- glycolate and glyoxylate degradation I: 6, 4
- pyruvate fermentation to acetate VIII: 6, 5
- tetrapyrrole biosynthesis I (from glutamate): 6, 10
- betacyanin biosynthesis: 6, 0
- L-dopa and L-dopachrome biosynthesis: 6, 0
- pheomelanin biosynthesis: 6, 0
- C20 prostanoid biosynthesis: 6, 5
- di-homo-gamma-linolenate metabolites biosynthesis: 6, 3
- NADPH to cytochrome c oxidase via plastocyanin: 6, 9
- PWY-8148: 6, 2
- nitric oxide biosynthesis II (mammals): 6, 5
- C4 photosynthetic carbon assimilation cycle, NADP-ME type: 6, 7
- NAD de novo biosynthesis IV (anaerobic): 6, 2
- NAD de novo biosynthesis III: 6, 2
- adenine and adenosine salvage II: 6, 1
- methylglyoxal degradation V: 6, 3
- lactate fermentation to acetate, CO2 and hydrogen (Desulfovibrionales): 6, 4
- L-isoleucine biosynthesis V: 6, 1
- L-ornithine biosynthesis I: 6, 5
- UDP-alpha-D-glucose biosynthesis I: 6, 0
- drosopterin and aurodrosopterin biosynthesis: 6, 1
- L-lysine biosynthesis III: 6, 5
- L-cysteine biosynthesis I: 6, 7
- L-ascorbate biosynthesis I (L-galactose pathway): 6, 0
- S-methyl-5-thio-alpha-D-ribose 1-phosphate degradation III: 6, 5
- L-phenylalanine degradation II (anaerobic): 6, 4
- L-phenylalanine biosynthesis I: 6, 2
- L-tryptophan degradation VIII (to tryptophol): 6, 1
- L-phenylalanine biosynthesis III (cytosolic, plants): 6, 3
- 4-aminobutanoate degradation III: 6, 5
- UDP-N-acetyl-D-galactosamine biosynthesis III: 6, 2
- mannitol degradation II: 6, 1
- L-cysteine biosynthesis III (from L-homocysteine): 6, 1
- pentose phosphate pathway (oxidative branch) I: 6, 4
- streptomycin biosynthesis: 6, 1
- CDP-6-deoxy-D-gulose biosynthesis: 6, 1
- IMPSYN-HIGH-HCO3: 6, 4
- N-acetylneuraminate and N-acetylmannosamine degradation II: 6, 1
- lipoxin biosynthesis: 6, 2
- anandamide lipoxygenation: 6, 2
- docosahexaenoate metabolites biosynthesis: 6, 2
- xanthohumol biosynthesis: 6, 1
- chlorogenic acid biosynthesis II: 6, 1
- phaselate biosynthesis: 6, 1
- caffeoylglucarate biosynthesis: 6, 1
- umbelliferone biosynthesis: 6, 1
- hydroxycinnamate sugar acid ester biosynthesis: 6, 1
- flavonoid di-C-glucosylation: 6, 1
- chorismate biosynthesis from 3-dehydroquinate: 6, 2
- pyrimidine deoxyribonucleosides degradation: 6, 1
- phosphatidylcholine biosynthesis I: 6, 0
- trans-lycopene biosynthesis II (oxygenic phototrophs and green sulfur bacteria): 6, 5
- estradiol biosynthesis I (via estrone): 6, 0
- flavonol biosynthesis: 6, 0
- luteolin biosynthesis: 6, 0
- syringetin biosynthesis: 6, 0
- 3,8-divinyl-chlorophyllide a biosynthesis II (anaerobic): 6, 8
- S-methyl-5-thio-alpha-D-ribose 1-phosphate degradation I: 6, 1
- lipid IVA biosynthesis: 6, 3
- lipid IVA biosynthesis (Vibrio cholerae serogroup O1 El Tor): 6, 3
- lipid IVA biosynthesis (P. putida): 6, 3
- lipid IVA biosynthesis (P. gingivalis): 6, 3
- lipid IVA biosynthesis (generic): 6, 3
- lipid IVA biosynthesis (H. pylori): 6, 3
- abscisic acid biosynthesis: 6, 3
- acyl-[acyl-carrier protein] thioesterase pathway: 6, 2
- palmitoleate biosynthesis II (plants and bacteria): 6, 2
- mycobacterial sulfolipid biosynthesis: 6, 2
- succinate to cytochrome bo oxidase electron transfer: 6, 1
- NADH to fumarate electron transfer: 6, 1
- succinate to cytochrome bd oxidase electron transfer: 6, 1
- hydrogen to fumarate electron transfer: 6, 1
- glycerol-3-phosphate to fumarate electron transfer: 6, 1
- succinate to plastoquinol oxidase: 6, 1
- trehalose degradation VI (periplasmic): 5, 1
- phosphate acquisition: 5, 5
- adenosine ribonucleotides de novo biosynthesis: 5, 3
- coenzyme A biosynthesis I (prokaryotic): 5, 1
- NAD biosynthesis from 2-amino-3-carboxymuconate semialdehyde: 5, 1
- urea cycle: 5, 4
- chitin degradation to ethanol: 5, 2
- glycine betaine degradation I: 5, 1
- L-threonine degradation V: 5, 2
- glycine betaine degradation III: 5, 1
- L-lysine fermentation to acetate and butanoate: 5, 2
- L-ornithine biosynthesis II: 5, 3
- ammonia assimilation cycle III: 5, 3
- L-asparagine biosynthesis III (tRNA-dependent): 5, 9
- nicotine biosynthesis: 5, 3
- L-lysine degradation V: 5, 4
- glyphosate degradation II: 5, 1
- tetrahydromonapterin biosynthesis: 5, 1
- preQ0 biosynthesis: 5, 1
- toxoflavin biosynthesis: 5, 2
- L-arabinose degradation IV: 5, 2
- assimilatory sulfate reduction III: 5, 2
- sulfide oxidation IV (metazoa): 5, 0
- L-arginine biosynthesis IV (archaebacteria): 5, 5
- ARGSYN-SUCC-PWY: 5, 6
- S-methyl-5-thio-alpha-D-ribose 1-phosphate degradation II: 5, 5
- L-phenylalanine biosynthesis II: 5, 2
- L-histidine degradation V: 5, 2
- beta-alanine degradation II: 5, 0
- 1,2-dichloroethane degradation: 5, 2
- D-sorbitol degradation I: 5, 0
- chitin derivatives degradation: 5, 0
- salicylate degradation I: 5, 0
- methylsalicylate degradation: 5, 0
- putrescine degradation I: 5, 6
- 2-methylcitrate cycle I: 5, 3
- 2-methylcitrate cycle II: 5, 3
- diethylphosphate degradation: 5, 5
- Entner-Doudoroff shunt: 5, 1
- 4-deoxy-L-threo-hex-4-enopyranuronate degradation: 5, 0
- D-fructuronate degradation: 5, 0
- 3,6-anhydro-alpha-L-galactopyranose degradation: 5, 0
- N-acetyl-D-galactosamine degradation: 5, 1
- D-galactosamine and N-acetyl-D-galactosamine degradation: 5, 1
- 5-aminoimidazole ribonucleotide biosynthesis I: 5, 4
- pyrimidine ribonucleosides salvage II: 5, 5
- inosine-5'-phosphate biosynthesis II: 5, 3
- mono-trans, poly-cis decaprenyl phosphate biosynthesis: 5, 4
- N-methyl-Δ1-pyrrolinium cation biosynthesis: 5, 1
- rosmarinic acid biosynthesis II: 5, 2
- 5'-deoxyadenosine degradation I: 5, 1
- 4-nitrotoluene degradation I: 5, 5
- p-cymene degradation to p-cumate: 5, 5
- (-)-dehydrodiconiferyl alcohol degradation: 5, 5
- glucose degradation (oxidative): 5, 1
- L-ascorbate biosynthesis VI (engineered pathway): 5, 1
- resolvin D biosynthesis: 5, 2
- alpha-linolenate metabolites biosynthesis: 5, 1
- chlorophyll a biosynthesis II: 5, 3
- inulin degradation: 5, 2
- pinoresinol degradation: 5, 3
- heptadecane biosynthesis: 5, 1
- alkane biosynthesis I: 5, 1
- L-rhamnose degradation III: 5, 0
- lipid IVA biosynthesis (2,3-diamino-2,3-dideoxy-D-glucopyranose-containing): 5, 2
- adenosylcobinamide-GDP salvage from cobinamide I: 5, 0
- beta-carotene biosynthesis: 5, 1
- delta-carotene biosynthesis: 5, 1
- lutein biosynthesis: 5, 1
- myxol-2' fucoside biosynthesis: 5, 1
- okenone biosynthesis: 5, 1
- isorenieratene biosynthesis I (actinobacteria): 5, 1
- chlorobactene biosynthesis: 5, 1
- flexixanthin biosynthesis: 5, 1
- atrazine degradation I (aerobic): 5, 0
- chlorophyll cycle: 5, 3
- mycobactin biosynthesis: 5, 2
- starch degradation II: 5, 2
- superoxide radicals degradation: 4, 5
- methanol oxidation to formaldehyde IV: 4, 2
- PWY2: 4, 2
- pyruvate fermentation to acetoin III: 4, 3
- acetaldehyde biosynthesis II: 4, 3
- choline degradation II: 4, 2
- Fe(II) oxidation: 4, 14
- PWY1: 4, 11
- poly(ribitol phosphate) wall teichoic acid biosynthesis I (B. subtilis): 4, 15
- poly(ribitol phosphate) wall teichoic acid biosynthesis II (S. aureus): 4, 15
- poly(3-O-beta-D-glucopyranosyl-N-acetylgalactosamine 1-phosphate) wall teichoic acid biosynthesis: 4, 15
- poly(glycerol phosphate) wall teichoic acid biosynthesis: 4, 15
- ascorbate recycling (cytosolic): 4, 1
- nitric oxide biosynthesis I (plants): 4, 3
- ethylene biosynthesis I (plants): 4, 3
- S-adenosyl-L-methionine cycle II: 4, 2
- S-adenosyl-L-methionine salvage I: 4, 2
- PWY-6151-GS: 4, 2
- PWY-5386-1: 4, 2
- L-carnitine degradation III: 4, 3
- methanogenesis from acetate: 4, 1
- cis-genanyl-CoA degradation: 4, 1
- mevalonate pathway II (archaea): 4, 1
- ketogenesis: 4, 0
- isoprene biosynthesis II (engineered): 4, 1
- mevalonate pathway III (archaea): 4, 1
- mevalonate pathway IV (archaea): 4, 1
- mevalonate pathway I: 4, 1
- ammonia assimilation cycle II: 4, 2
- L-aspartate degradation II (aerobic): 4, 2
- L-aspartate degradation III (anaerobic): 4, 2
- mycolyl-arabinogalactan-peptidoglycan complex biosynthesis: 4, 4
- purine nucleobases degradation I (anaerobic): 4, 5
- 6-hydroxymethyl-dihydropterin diphosphate biosynthesis III (Chlamydia): 4, 1
- itaconate degradation: 4, 0
- L-lysine degradation VI: 4, 3
- L-homoserine biosynthesis: 4, 2
- sulfate activation for sulfonation: 4, 2
- formaldehyde oxidation II (glutathione-dependent): 4, 2
- assimilatory sulfate reduction II: 4, 2
- L-cysteine biosynthesis VII (from S-sulfo-L-cysteine): 4, 3
- thiamine diphosphate biosynthesis III (Staphylococcus): 4, 0
- thiamine diphosphate biosynthesis IV (eukaryotes): 4, 0
- L-homocysteine biosynthesis: 4, 5
- seleno-amino acid detoxification and volatilization I: 4, 1
- seleno-amino acid detoxification and volatilization III: 4, 1
- L-methionine degradation II: 4, 1
- dimethyl sulfide biosynthesis from methionine: 4, 1
- indole-3-acetate biosynthesis VI (bacteria): 4, 1
- L-tyrosine degradation I: 4, 1
- L-tyrosine biosynthesis I: 4, 1
- beta-alanine degradation I: 4, 0
- L-tyrosine biosynthesis II: 4, 3
- serotonin and melatonin biosynthesis: 4, 1
- catecholamine biosynthesis: 4, 0
- ethylene glycol biosynthesis (engineered): 4, 2
- erythritol biosynthesis I: 4, 2
- erythritol biosynthesis II: 4, 2